One subsystem of AGORA2 Helicobacter pylori UM037, a genome-scale metabolic model of Helicobacter pylori UM037, version 2.01: 4 reactions and 2 genes.
Reactions are grouped by the subsystem they have in other AGORA2 strains.

1. GTP:alpha-D-glucose-1-phosphate guanylyltransferase
   D-Glucose 1-phosphate + GTP + H+ => GDP-glucose + Diphosphate  (cytoplasm)
   Genes: N198_RS16490

2. Glucose-1-Phosphate Thymidylyltransferase, EC 2.7.7.24
   dTTP + D-Glucose 1-phosphate + H+ => dTDP-glucose(2-) + Diphosphate  (cytoplasm)

3. DTDPglucose 4, 6-Dehydratase, EC 4.2.1.46
   dTDP-glucose(2-) => dTDP-4-dehydro-6-deoxy-alpha-D-glucose(2-) + H2O  (cytoplasm)

4. UDP-4-amino-4-deoxy-L-arabinose--oxoglutarate aminotransferase
   L-glutamate + UDP-4-ketopentose <=> 2-Oxoglutarate + UDP-4-amino-4-deoxy-L-arabinose  (cytoplasm)
   Genes: WP_015644564.1

Genes: N198_RS16490, WP_015644564.1

Subsystem: Nucleotide sugar metabolism